Sphingoglycolipid metabolism in Aspergillus
Subsystem of panAsp_v3 (panAsp-GEM), a genome-scale metabolic model of Aspergillus. It holds 17 reactions and 17 genes.

1. Serine palmitoyltransferase, EC 2.3.1.50
   palmitoyl-CoA + L-serine → CO2 + coenzyme A + 3-dehydrosphinganine  (cytoplasm)
   Genes: cluster_4943

2. 3-ketosphinganine reductase, EC 1.1.1.102
   3-dehydrosphinganine + NADPH → sphinganine + NADP(+)  (cytoplasm)
   Genes: cluster_11628

3. Sphinganine kinase, EC 2.7.1.91
   ATP + sphinganine → ADP + sphinganine 1-phosphate  (cytoplasm)
   Genes: cluster_857

4. Sphingosine-1-phosphate lyase, EC 4.1.2.27
   sphinganine 1-phosphate → hexadecanal + ethanolamine phosphate  (cytoplasm)
   Genes: cluster_5484

5. Glucose-6-phosphatase, EC 3.1.3.-
   sphinganine 1-phosphate → phosphate + sphinganine  (cytoplasm)
   Genes: cluster_7466

6. Sphingolipid hydroxylase
   NADPH + oxygen + sphinganine → phytosphingosine + NADP(+)  (cytoplasm)
   Genes: cluster_10044

7. Sphinganine kinase, EC 2.7.1.91
   ATP + phytosphingosine → ADP + phytosphingosine 1-phosphate  (cytoplasm)
   Genes: cluster_857

8. Sphingosine-1-phosphate lyase, EC 4.1.2.27
   phytosphingosine 1-phosphate → hexadecanal + ethanolamine phosphate  (cytoplasm)
   Genes: cluster_5484

9. Ceramide synthase, EC 2.3.1.24
   acyl CoAs + phytosphingosine → dihydroceramides + coenzyme A  (cytoplasm)
   Genes: cluster_9626

10. Ceramide hydroxylase
   dihydroceramides + NADPH + oxygen → phytoceramides + NADP(+)  (cytoplasm)
   Genes: cluster_7943

11. MIP2C synthase, EC 2.4.1.-
   phytoceramides + 1-phosphatidyl-1D-myo-inositols → inositol phosphorylceramide  (cytoplasm)
   Genes: cluster_9711

12. MIPC synthase, EC 2.4.1.-
   GDP-mannose + inositol phosphorylceramide → mannose-inositol-P-ceramide  (cytoplasm)
   Genes: cluster_11629 or cluster_3827

13. MIP2C synthase, EC 2.4.1.-
   mannose-inositol-P-ceramide + 1-phosphatidyl-1D-myo-inositols → inositol-mannose-P-inositol-P-D-ceramide  (cytoplasm)
   Genes: cluster_9711

14. Fatty acid desaturase, EC 1.14.-.-
   dihydroceramides → ceramides  (cytoplasm)
   Genes: cluster_2735

15. ceramide glucosyltransferase, EC 2.4.1.80
   ceramides + UDP-glucose → glucosylceramide + UDP  (cytoplasm)
   Genes: cluster_2169

16. Sphingomyelin phosphodiesterase, EC 3.1.4.12
   H2O + ceramide phosphocholines → ceramides + choline phosphate  (cytoplasm)
   Genes: cluster_2741 or cluster_5681 or cluster_7997

17. Arylsulfatase, EC 3.1.6.1
   H2O + galactosylceramide sulfates → galactocyl ceremide + sulfate  (cytoplasm)
   Genes: cluster_5424